Vitamin B6 metabolism in Bacillus cereus MC118
Subsystem of AGORA2 Bacillus cereus MC118, a genome-scale metabolic model of Bacillus cereus MC118, version 2.01. It holds 10 reactions and 11 genes.

- D-Erythrose 4-phosphate + H2O + NAD+ ⇌ 4-Phospho-D-erythronate + 2 H+ + NADH in the cytosol. Erythrose 4-phosphate dehydrogenase (EC 1.2.1.72), encoded by 1053218.3.521.peg. MetaNetX MNXR1822.
- 4-Phospho-D-erythronate + NAD+ ⇌ H+ + NADH + 2-Oxo-3-hydroxy-4-phosphobutanoate in the cytosol. Erythronate 4-phosphate (4per) dehydrogenase (EC 1.1.1.290), encoded by 1053218.3.4436_4.peg. MetaNetX MNXR4160.
- L-glutamate + 2-Oxo-3-hydroxy-4-phosphobutanoate ⇌ 2-Oxoglutarate + O-Phospho-4-hydroxy-L-threonine in the cytosol. O-Phospho-4-hydroxy-L-threonine:2-oxoglutarate aminotransferase (EC 2.6.1.52), encoded by 1053218.3.4435.peg. MetaNetX MNXR32039.
- H2O + O-Phospho-4-hydroxy-L-threonine → 4-Hydroxy-L-threonine + phosphate in the cytosol. 4-Hydroxy-L-threonine synthase (EC 4.2.3.1), encoded by WP_002158254.1 or II1_RS22415. MetaNetX MNXR239.
- Glyceraldehyde 3-phosphate + L-glutamine + D-ribulose 5-phosphate(2-) → L-glutamate + 3 H2O + H+ + phosphate + Pyridoxal 5-phosphate in the cytosol. Pyridoxine biosynthesis glutamine amidotransferase (EC 2.4.2.-), encoded by II1_RS01725 or II1_RS01730. MetaNetX MNXR79873.
- ATP + Pyridoxamine → ADP + H+ + Pyridoxamine 5-phosphate in the cytosol. Pyridoxamine Kinase (EC 2.7.1.35), encoded by II1_RS22410 or WP_016100473.1. Rhea 25107; KEGG R02493; MetaNetX MNXR103357.
- H2O + O2 + Pyridoxamine 5-phosphate → Hydrogen peroxide + Ammonium + Pyridoxal 5-phosphate in the cytosol. Pyridoxamine 5-Phosphate Oxidase (EC 1.4.3.5), encoded by II1_RS25985. MetaNetX MNXR84084.
- ATP + Pyridoxal → ADP + H+ + Pyridoxal 5-phosphate in the cytosol. Pyridoxal Kinase (EC 2.7.1.35), encoded by 1053218.3.2694_12.peg. Rhea 10227; KEGG R00174; MetaNetX MNXR103361.
- ATP + Pyridoxine → ADP + H+ + Pyridoxine 5-phosphate in the cytosol. Pyridoxine Kinase (EC 2.7.1.35), encoded by WP_016100473.1 or II1_RS22410. Rhea 25111; KEGG R01909; MetaNetX MNXR103362.
- NAD+ + Pyridoxine 5-phosphate → H+ + NADH + Pyridoxal 5-phosphate in the cytosol. pyridoxine 5-phosphate oxidase (anaerboic (EC 1.4.3.5), no gene assigned.